Model Exported from COBRA Toolbox (emilpaulitz/PCM): MetaCyc:salicylate biosynthesis II
Organism: an organism or community that the file does not name
4 reactions and 2 genes.

1. chorismate hydroxymutase, EC 5.4.4.2
   2 H+, proton + Chorismate + 2.85024 prot_Q9M9V6 -> Isochorismate  (chloroplast)
   Genes: At1g18870
   Rhea 18985, 18986; KEGG R01717; MetaNetX MNXR100784

2. chorismate hydroxymutase (reversible), EC 5.4.4.2
   Isochorismate + 9.62747 prot_Q9M9V6 -> 2 H+, proton + Chorismate  (chloroplast)
   Genes: At1g18870
   Rhea 18985, 18986; KEGG R01717; MetaNetX MNXR100784

3. chorismate hydroxymutase, EC 5.4.4.2
   2 H+, proton + Chorismate + 2.85887 prot_Q9S7H8 -> Isochorismate  (chloroplast)
   Genes: At1g74710
   Rhea 18985, 18986; KEGG R01717; MetaNetX MNXR100784

4. chorismate hydroxymutase (reversible), EC 5.4.4.2
   Isochorismate + 9.65664 prot_Q9S7H8 -> 2 H+, proton + Chorismate  (chloroplast)
   Genes: At1g74710
   Rhea 18985, 18986; KEGG R01717; MetaNetX MNXR100784